AGORA2 Helicobacter pylori HP250BFiii: CoA synthesis
Organism: Helicobacter pylori HP250BFiii
11 reactions and 10 genes.
Reactions are grouped by the subsystem they have in other AGORA2 strains.

- apoprotein + CoA => acyl carrier protein + H+ + adenosine 3,5-bismonophosphate(4-) in the cytoplasm. acyl-carrier protein synthase (EC 2.7.8.7), encoded by HMPREF1445_RS09315.
- 3-methyl-2-oxobutanoate + H2O + 5,10-Methylenetetrahydrofolate => 2-Dehydropantoate + 5,6,7,8-Tetrahydrofolate in the cytoplasm. 3-methyl-2-oxobutanoate hydroxymethyltransferase (EC 2.1.2.11), encoded by 1159073.3.1219.peg.
- 2-Dehydropantoate + H+ + NADPH <=> NADP+ + (R)-Pantoate in the cytoplasm. 2 dehydropantoate 2 reductase (EC 1.1.1.169), encoded by WP_001949948.1 or HMPREF1445_RS03715.
- beta-alanine + ATP + (R)-Pantoate => AMP + H+ + (R)-Pantothenate + Diphosphate in the cytoplasm. pantothenate synthase (EC 6.3.2.1), encoded by 1159073.3.505.peg.
- ATP + (R)-Pantothenate => D-4-Phosphopantothenate + ADP + H+ in the cytoplasm. Pantothenate Kinase (EC 2.7.1.33), encoded by 1159073.3.979_9.peg.
- D-4-Phosphopantothenate + ATP + L-cysteine => N-((R)-4-Phosphopantothenoyl)-L-cysteine + AMP + H+ + Diphosphate in the cytoplasm. Phosphopantothenate-Cysteine Ligase (EC 6.3.2.-, 6.3.2.5), encoded by HMPREF1445_RS09485.
- N-((R)-4-Phosphopantothenoyl)-L-cysteine + H+ => CO2 + Pantetheine 4-phosphate in the cytoplasm. Phosphopantothenoylcysteine Decarboxylase (EC 4.1.1.36), encoded by 1159073.3.959.peg.
- ATP + H+ + Pantetheine 4-phosphate => Dephospho-CoA + Diphosphate in the cytoplasm. Phosphopantetheine Adenylyltransferase (Ec 2.7.7.3), encoded by 1159073.3.620_15.peg.
- ATP + Dephospho-CoA => ADP + CoA + H+ in the cytoplasm. Dephospho Coenzyme A Kinase (EC 2.7.1.24), encoded by 1159073.3.948_12.peg.
- ATP + pantetheine <=> ADP + H+ + Pantetheine 4-phosphate in the cytoplasm. ATP:Pantothenate 4-Phosphotransferase (EC 2.7.1.33), encoded by 1159073.3.979_9.peg.
- D-4-Phosphopantothenate + CTP + L-cysteine => N-((R)-4-Phosphopantothenoyl)-L-cysteine + CMP + H+ + Diphosphate in the cytoplasm. (R)-4-Phosphopantothenate:L-Cysteine Ligase Ec:6.3.2.5, encoded by 1159073.3.959.peg.

Genes: HMPREF1445_RS09315, 1159073.3.948_12.peg, WP_001949948.1, HMPREF1445_RS03715, 1159073.3.1219.peg, 1159073.3.505.peg, 1159073.3.979_9.peg, 1159073.3.959.peg, HMPREF1445_RS09485, 1159073.3.620_15.peg